One subsystem of blankName (saracardoso/Metabolic_Models), a genome-scale metabolic model of Homo sapiens: 19 reactions and 11 genes.

reaction | equation | compartment | EC | gene rule | PMID
MAR03301 | linoleoyl-CoA + O2 -> H2O2 + trans,cis,cis-2,9,12-octadecatrienoyl-CoA | peroxisome | 1.3.3.6 | ACOX3 or ACOX1 | 8973539, 10407780, 11356167
MAR03302 | H2O + trans,cis,cis-2,9,12-octadecatrienoyl-CoA -> (3S)-3-hydroxylinoleoyl-CoA | peroxisome | 4.2.1.17 | HADHA and EHHADH and ECI1 and ECI2 | 9920399, 10407780, 7923814, 9568246
MAR03304 | (3S)-3-hydroxylinoleoyl-CoA + NAD+ -> 3-oxolinoleoyl-CoA + H+ + NADH | peroxisome | 1.1.1.35, 1.1.1.211 | ACAA1 and EHHADH and HSD17B4 | 7846063
MAR03305 | 3-oxolinoleoyl-CoA + CoA -> acetyl-CoA + cis,cis-palmito-7,10-dienoyl-CoA | peroxisome | 2.3.1.16 | ACAA1 and MYO5B | 10407780, 9920399, 7923814, 9568246
MAR03306 | cis,cis-palmito-7,10-dienoyl-CoA + O2 -> H2O2 + trans,cis,cis-2,7,10-hexadecatrienoyl-CoA | peroxisome | 1.3.3.6 | ACOX3 or ACOX1 | 8973539, 10407780, 11356167
MAR03307 | H2O + trans,cis,cis-2,7,10-hexadecatrienoyl-CoA -> (3S)-3-hydroxy-cis,cis-palmito-7,10-dienoyl-CoA | peroxisome | 4.2.1.17 | HADHA and EHHADH and ECI1 and ECI2 | 9920399, 9568246, 7923814, 10407780, 7775433, 10407780
MAR03309 | (3S)-3-hydroxy-cis,cis-palmito-7,10-dienoyl-CoA + NAD+ -> 3-oxo-cis,cis-7,10-hexadecadienoyl-CoA + H+ + NADH | peroxisome | 1.1.1.35, 1.1.1.211 | ACAA1 and EHHADH and HSD17B4 | 10407780, 7775433
MAR03310 | 3-oxo-cis,cis-7,10-hexadecadienoyl-CoA + CoA -> acetyl-CoA + cis,cis-myristo-5,8-dienoyl-CoA | peroxisome | 2.3.1.16 | ACAA1 and MYO5B | 10407780, 9568246, 7923814, 9920399, 7775433, 10407780
MAR03311 | cis,cis-myristo-5,8-dienoyl-CoA + O2 -> H2O2 + trans-2-cis,cis-5,8-tetradecatrienoyl-CoA | peroxisome | 1.3.3.6 | ACOX3 or ACOX1 | 8973539, 10407780, 11356167
MAR03312 | H2O + trans-2-cis,cis-5,8-tetradecatrienoyl-CoA -> 3(S)-hydroxy-(5Z,8Z)-tetradecadienoyl-CoA | peroxisome | 4.2.1.17 | HADHA and EHHADH and ECI1 and ECI2 | 9920399, 10407780, 7923814, 9568246
MAR03314 | 3(S)-hydroxy-(5Z,8Z)-tetradecadienoyl-CoA + NAD+ -> 3-oxo-cis,cis-5,8-tetradecadienoyl-CoA + H+ + NADH | peroxisome | 1.1.1.35, 1.1.1.211 | ACAA1 and EHHADH and HSD17B4 | 11451959
MAR03315 | 3-oxo-cis,cis-5,8-tetradecadienoyl-CoA + CoA -> acetyl-CoA + cis,cis-3,6-dodecadienoyl-CoA | peroxisome | 2.3.1.16 | ACAA1 and MYO5B | 10407780, 9920399, 7923814, 9568246
MAR03316 | cis,cis-3,6-dodecadienoyl-CoA -> trans,cis-lauro-2,6-dienoyl-CoA | peroxisome | 5.3.3.8 | HADHA and EHHADH and ECI1 and ECI2 | 10407780
MAR03317 | H2O + trans,cis-lauro-2,6-dienoyl-CoA -> (3S)-3-hydroxydodec-cis-6-enoyl-CoA | peroxisome | 4.2.1.17 | HADHA and EHHADH and ECI1 and ECI2 | 9920399, 10407780, 7923814, 9568246
MAR03319 | (3S)-3-hydroxydodec-cis-6-enoyl-CoA + NAD+ -> 3-oxolaur-6-cis-enoyl-CoA + H+ + NADH | peroxisome | 1.1.1.35, 1.1.1.211 | ACAA1 and EHHADH and HSD17B4 | -
MAR03320 | 3-oxolaur-6-cis-enoyl-CoA + CoA -> 4-cis-decenoyl-CoA + acetyl-CoA | peroxisome | 2.3.1.16 | ACAA1 and MYO5B | 7923814, 9920399, 10407780, 9568246
MAR03321 | 4-cis-decenoyl-CoA -> 2-trans-4-cis-decadienoyl-CoA + 2 H+ | peroxisome | 1.3.3.6 | ACOX3 or ACOX1 | 8973539, 10407780, 11356167
MAR03322 | 2-trans-4-cis-decadienoyl-CoA + H+ + NADH -> NAD+ + trans-3-decenoyl-CoA | peroxisome | 1.3.1.34 | DECR1 or DECR2 | 7775433, 11356164
MAR03323 | (2E)-decenoyl-CoA <-> trans-3-decenoyl-CoA | peroxisome | 5.3.3.8 | HADHA and EHHADH and ECI1 and ECI2 | -

Subsystem: Beta oxidation of di-unsaturated fatty acids (n-6) (peroxisomal)